One subsystem of 12842 (SBRG/Pseudomonas_putida_GEMs), a genome-scale metabolic model of an organism or community that the file does not name: 3 reactions and 6 genes.
The model file names no subsystems; reactions are grouped by the subsystem or pathway that their identifiers have in BiGG, VMH, KEGG or MetaCyc, so a group may be only a fragment of its pathway.

1. hydrogen peroxide reductase thioredoxin, EC 1.11.1.15, 1.11.1.16
   Hydrogen peroxide + Reduced thioredoxin => 2 H2O + Oxidized thioredoxin  (cytosol)
   Genes: (PP_1235 and PP_5215) or (PP_1235 and PP_0510) or (PP_1235 and PP_5069)

2. Fe-coproporphyrin III oxidase/dehydrogenase
   2 S-Adenosyl-L-methionine + Fe-Coproporphyrin III => 2 CO2 + 2 5'-Deoxyadenosine + 4 H+ + 2 L-Methionine + Protoheme  (cytosol)
   Genes: 12633_03850

3. GTP 3',8'-cyclase
   S-Adenosyl-L-methionine + GTP => (8S)-3',8-cyclo-7,8-dihydroguanosine 5'-triphosphate + 5'-Deoxyadenosine + L-Methionine  (cytosol)
   Genes: 12633_01483

Genes: PP_1235, PP_5215, PP_0510, PP_5069, 12633_03850, 12633_01483

Subsystem: Cofactor and Prosthetic Group Metabolism